AGORA 1.03 Campylobacter showae CSUNSWCD: Valine, leucine, and isoleucine metabolism
Organism: Campylobacter showae CSUNSWCD
22 reactions and 13 genes.

1. dihydroxy-acid dehydratase (2,3-dihydroxy-3-methylbutanoate), EC 4.2.1.9
   (R)-2,3-Dihydroxy-3-methylbutanoate → 3-methyl-2-oxobutanoate + H2O  (cytosol)
   Genes: 1244083.3.peg.1178

2. 3-methyl-2-oxobutanoate synthase
   3-Carboxy-3-hydroxy-4-methylpentanoate + CoA + H+ ⇌ 3-methyl-2-oxobutanoate + Acetyl-CoA + H2O  (cytosol)
   Genes: 1244083.3.peg.350

3. 2-oxoisovalerate dehydrogenase (acylating; 3-methyl-2-oxobutanoate), EC 1.2.1.25
   3-methyl-2-oxobutanoate + CoA + NAD+ → CO2 + isobutyryl-CoA(4-) + NADH  (cytosol)

4. Valine Transaminase, EC 2.6.1.42, 2.6.1.6
   2-Oxoglutarate + L-valine ⇌ 3-methyl-2-oxobutanoate + L-glutamate(1-)  (cytosol)
   Genes: 1244083.3.peg.1745

5. Isoleucine Transaminase, EC 2.6.1.42
   2-Oxoglutarate + L-isoleucine ⇌ 3-methyl-2-oxopentanoate + L-glutamate(1-)  (cytosol)
   Genes: 1244083.3.peg.1745

6. 2-oxoisovalerate dehydrogenase (acylating; 3-methyl-2-oxopentanoate), EC 1.2.1, 1.2.1.25
   3-methyl-2-oxopentanoate + CoA + NAD+ → 2-methylbutanoyl-CoA(4-) + CO2 + NADH  (cytosol)
   Genes: unknown gene

7. Leucine Transaminase, EC 2.6.1.42, 2.6.1.6, 2.6.1.67
   2-Oxoglutarate + L-leucine ⇌ 4-methyl-2-oxopentanoate + L-glutamate(1-)  (cytosol)
   Genes: 1244083.3.peg.1745

8. 2-oxoisovalerate dehydrogenase (acylating; 4-methyl-2-oxopentaoate), EC 1.2.1, 1.2.1.25
   4-methyl-2-oxopentanoate + CoA + NAD+ ⇌ CO2 + Isovaleryl-CoA + NADH  (cytosol)
   Genes: unknown gene

9. 3-isopropylmalate dehydrogenase (EC 1.1.1.85)
   3-Carboxy-2-hydroxy-4-methylpentanoate + NAD+ ⇌ 3-Carboxy-4-methyl-2-oxopentanoate + H+ + NADH  (cytosol)
   Genes: 1244083.3.peg.836

10. 2-Oxo-4-methyl-3-carboxypentanoate decarboxylation, EC 1.1.1.85
   3-Carboxy-4-methyl-2-oxopentanoate + H+ → 4-methyl-2-oxopentanoate + CO2  (cytosol)
   Genes: g.25852.CDS.536

11. 3-isopropylmalate dehydratase, EC 4.2.1.33
   3-Carboxy-2-hydroxy-4-methylpentanoate ⇌ 2-Isopropylmaleate + H2O  (cytosol)
   Genes: 1244083.3.peg.2349 or 1244083.3.peg.835

12. 2-isopropylmalate hydratase, EC 4.2.1.33
   2-Isopropylmaleate + H2O ⇌ 3-Carboxy-3-hydroxy-4-methylpentanoate  (cytosol)
   Genes: g.25852.CDS.400 or g.25852.CDS.2122 or (g.25852.CDS.400 and g.25852.CDS.2122)

13. ketol-acid reductoisomerase (2,3-dihydroxy-3-methylbutanoate), EC 1.1.1.383, 1.1.1.86
   (R)-2,3-Dihydroxy-3-methylbutanoate + NADP+ ⇌ (S)-2-Acetolactate + H+ + NADPH  (cytosol)
   Genes: 1244083.3.peg.1943

14. 2-Acetolactate pyruvate-lyase (carboxylating), EC 2.2.1.6
   (S)-2-Acetolactate + Thiamine diphosphate ⇌ Hydroxy ethyl Thiamin diphosphate + pyruvate  (cytosol)
   Genes: 1244083.3.peg.998 or 1244083.3.peg.999

15. (S)-2-Aceto-2-hydroxybutanoate pyruvate-lyase (carboxylating)
   2-Oxobutanoate + Hydroxy ethyl Thiamin diphosphate ⇌ (S)-2-Aceto-2-hydroxybutanoate + Thiamine diphosphate  (cytosol)
   Genes: 1244083.3.peg.998 or 1244083.3.peg.999

16. (S)-2-Aceto-2-hydroxybutanoate isomerase
   (S)-2-Aceto-2-hydroxybutanoate ⇌ (R)-3-Hydroxy-3-methyl-2-oxopentanoate  (cytosol)
   Genes: g.25852.CDS.1361 or g.25852.CDS.1361

17. (R)-2,3-Dihydroxy-3-methylpentanoate:NADP+ oxidoreductase
   (R)-2,3-Dihydroxy-3-methylpentanoate + NADP+ ⇌ (R)-3-Hydroxy-3-methyl-2-oxopentanoate + H+ + NADPH  (cytosol)
   Genes: g.25852.CDS.1361 or g.25852.CDS.1361

18. ketol-acid reductoisomerase (2-Acetolactate), EC 1.1.1.86
   (S)-2-Aceto-2-hydroxybutanoate + H+ + NADPH ⇌ (R)-2,3-Dihydroxy-3-methylpentanoate + NADP+  (cytosol)
   Genes: 1244083.3.peg.1943

19. Dihydroxy-acid dehydratase (2,3-dihydroxy-3-methylpentanoate), EC 4.2.1.9
   (R)-2,3-Dihydroxy-3-methylpentanoate → 3-methyl-2-oxopentanoate + H2O  (cytosol)
   Genes: 1244083.3.peg.1178

20. pyruvatethiamin diphosphate acetaldehydetransferase
   H+ + pyruvate + Thiamine diphosphate → CO2 + Hydroxy ethyl Thiamin diphosphate  (cytosol)
   Genes: 1244083.3.peg.998 or 1244083.3.peg.999

21. (S)-2-Acetolactate isomerase
   (S)-2-Acetolactate ⇌ 2-Oxo-3-hydroxyisovalerate  (cytosol)
   Genes: g.25852.CDS.1361

22. ketol-acid reductoisomerase (2,3-dihydroxy-3-methylbutanoate)
   (R)-2,3-Dihydroxy-3-methylbutanoate + NADP+ ⇌ 2-Oxo-3-hydroxyisovalerate + H+ + NADPH  (cytosol)
   Genes: 1244083.3.peg.1943